Plant polysaccharide degradation in Clostridium perfringens B str ATCC 3626
Subsystem of AGORA2 Clostridium perfringens B str ATCC 3626, a genome-scale metabolic model of Clostridium perfringens B str ATCC 3626, version 2.01. It holds 11 reactions and 12 genes.

1. UDP-apiose:apigenin 7-O-beta-D-glucoside 2-O-beta-D-apiofuranosyltransferase (ABGAFT)
   Apigenin 7-O-beta-D-glucoside + UDP-apiose <=> Apigenin 7-O-[beta-D-apiosyl-(1->2)-beta-D-glucoside] + H+ + UDP  (cytosol)
   Genes: AC1_RS00280

2. Arabinan degradation, extracellular (ARABINANASEe), EC 3.2.1.55
   Arabinan + 100 H2O => 97 L-arabinose + D-Galactose + 2 D-Galacturonate + L-Rhamnose  (extracellular space)

3. Arabinogalactan degradation by beta-galactosidase, endo-arabinofuranosidase and beta-glucuronidase, extracellular/periplasmatic (ARABINOGALASEe), EC 3.2.1.23, 3.2.1.99, 3.2.1.31
   Larch arabinogalactan + 659 H2O => 92 L-arabinose + 552 D-Galactose + 15 D-glucuronate + 15 H+  (extracellular space)

4. Arabinoxylan degradation, gut microbiota specific (ARABINOXYL_DEGe)
   Arabinoxylan + 53 H2O => 18 L-arabinose + 3 D-Galactose + 3 D-glucose + 30 aldehydo-D-xylose  (extracellular space)

5. a-galactosidase (melibiose) (GALS3), EC 3.2.1.22
   H2O + Melibiose => D-Galactose + D-glucose  (cytosol)
   Genes: WP_003455520.1 or AC1_RS02465 or WP_003455540.1 or AC1_RS01575
   MetaNetX MNXR93706

6. a-galactosidase (stachyose) (STYSGH), EC 3.2.1.22
   H2O + Stachyose <=> D-Galactose + Raffinose  (cytosol)
   Genes: AC1_RS02465 or WP_003455520.1 or WP_003455540.1 or AC1_RS01575
   MetaNetX MNXR35877

7. Raffinose galactohydrolase (RAFGH), EC 3.2.1.22
   H2O + Raffinose => D-Galactose + Sucrose  (cytosol)
   Genes: AC1_RS02465 or WP_003455520.1 or WP_003455540.1 or AC1_RS01575
   MetaNetX MNXR32322

8. sucrose hydrolyzing enzyme (SUCR), EC 3.2.1.26
   H2O + Sucrose => D-Fructose + D-glucose  (cytosol)
   Genes: I6G60_RS14280 or (AC1_RS02830 or WP_003457243.1 or AC1_RS00950 or WP_003455074.1 or WP_004456181.1) or AC1_RS15005
   MetaNetX MNXR93687

9. Beta-2-1 fructan degradation, extracellular (KESTOASEe), EC 3.2.1.65
   2 H2O + Kestose (2 fru, 1 glc inulin-type fructo-oligosaccharide) => 2 D-Fructose + D-glucose  (extracellular space)

10. Beta-2-1 fructan degradation, extracellular (KESTOPTASEe), EC 3.2.1.65
   4 H2O + Kestopentaose (4 fru, 1 glc inulin-type fructo-oligosaccharide) => 4 D-Fructose + D-glucose  (extracellular space)

11. Beta-2-1 fructan degradation, extracellular (KESTOTTRASEe), EC 3.2.1.65
   3 H2O + Kestotetraose (3 fru, 1 glc inulin-type fructo-oligosaccharide) => 3 D-Fructose + D-glucose  (extracellular space)

Genes: AC1_RS00280, WP_003455520.1, AC1_RS02465, WP_003455540.1, AC1_RS01575, I6G60_RS14280, AC1_RS02830, WP_003457243.1, AC1_RS00950, WP_003455074.1, WP_004456181.1, AC1_RS15005